Butanoate metabolism in Exiguobacterium aurantiacum DSM 6208
Subsystem of AGORA 1.03 Exiguobacterium aurantiacum DSM 6208, a genome-scale metabolic model of Exiguobacterium aurantiacum DSM 6208. It holds 3 reactions and 3 genes.

1. acyl-CoA dehydrogenase (butanoyl-CoA), EC 1.3.1.44, 1.3.1.9, 1.3.99.2
   crotonoyl-CoA(4-) + H+ + NADH <=> Butanoyl-CoA + NAD+  (cytosol)
   Genes: g.241173.CDS.1005

2. Phosphate butyryltransferase (EC 2.3.1.19)
   Butanoyl-CoA + phosphate <=> Butanoyl phosphate + CoA  (cytosol)
   Genes: g.241173.CDS.1024

3. Butyrate kinase, reversible, EC 2.7.2.7
   ATP + butyrate <=> ADP + Butanoyl phosphate  (cytosol)
   Genes: g.241173.CDS.1413

Genes: g.241173.CDS.1005, g.241173.CDS.1413, g.241173.CDS.1024